AGORA2 Enterococcus casseliflavus EC30: Nucleotide salvage pathway
Organism: Enterococcus casseliflavus EC30
4 reactions and 4 genes.

1. Adenine Phosphoribosyltransferase (ADPT), EC 2.4.2.7, 2.4.2.8
   Adenine + 5-Phospho-alpha-D-ribose 1-diphosphate -> AMP + Diphosphate  (cytosol)
   Genes: EGAG_RS05095

2. Guanine Phosphoribosyltransferase (GUAPRT), EC 2.4.2.22, 2.4.2.7, 2.4.2.8
   Guanine + 5-Phospho-alpha-D-ribose 1-diphosphate -> GMP + Diphosphate  (cytosol)
   Genes: EGAG_RS15665

3. Hypoxanthine Phosphoribosyltransferase (Hypoxanthine) (HXPRT), EC 2.4.2.8
   Hypoxanthine + 5-Phospho-alpha-D-ribose 1-diphosphate -> IMP + Diphosphate  (cytosol)
   Genes: EGAG_RS15665

4. uracil phosphoribosyltransferase (UPPRT), EC 2.4.2.9
   5-Phospho-alpha-D-ribose 1-diphosphate + uracil -> Diphosphate + UMP  (cytosol)
   Genes: (EGAG_RS04865 or EGAG_RS09375) and EGAG_RS04865

Genes: EGAG_RS05095, EGAG_RS15665, EGAG_RS04865, EGAG_RS09375